A KEGG organism pathway
Organism: Canis lupus dingo (dingo) (Eukaryotes > Animals > Mammals > Carnivora)
Genes are placed on KEGG's reference pathway by orthology. The organism may not use every step.

Interactions and regulation (reference wiring, genes placed by orthology):
* Cortisol activates NR3C2.
* NR3C2 induces expression of SCNN1A/SCNN1B/SCNN1G, SGK1, KRAS, FXYD4 and ATP1A4 group (ATP1A4, ATP1A3, ATP1A1, ATP1B2, ATP1B1, ATP1B4, ATP1B3, 125752062 [ATP1A]).
* SGK1 activates KCNJ1.
* SGK1 inhibits NEDD4L by phosphorylation.
* NEDD4L ubiquitinates SCNN1A/SCNN1B/SCNN1G.
* KRAS indirectly activates PIK3R3 group (PIK3R3, PIK3R1, PIK3R2, PIK3CD, PIK3CB, PIK3CA).
* PIK3R3 group activates Phosphatidylinositol-3,4,5-trisphosphate.
* Phosphatidylinositol-3,4,5-trisphosphate activates PDPK1.
* PDPK1 activates SGK1 by phosphorylation.
* Aldosterone activates NR3C2.
* SFN binds NEDD4L.
* INS activates INSR.
* INSR activates IRS1.
* IRS1 activates PIK3R3 group.
* IGF1 activates INSR.

Genes:
* HSD11B2 (112646491): corticosteroid 11-beta-dehydrogenase isozyme 2 [K00071; EC 1.1.1.-]
* PIK3CD (112646871): phosphatidylinositol 4,5-bisphosphate 3-kinase catalytic subunit delta isoform isoform X5 [K00922; EC 2.7.1.153]
* PIK3CB (112661215): phosphatidylinositol 4,5-bisphosphate 3-kinase catalytic subunit beta isoform [K00922; EC 2.7.1.153]
* PIK3CA (112662621): phosphatidylinositol 4,5-bisphosphate 3-kinase catalytic subunit alpha isoform [K00922; EC 2.7.1.153]
* ATP1A4 (112642981): sodium/potassium-transporting ATPase subunit alpha-4 isoform X2 [K01539; EC 7.2.2.13]
* ATP1A3 (112645400): LOW QUALITY PROTEIN: sodium/potassium-transporting ATPase subunit alpha-3 [K01539; EC 7.2.2.13]
* ATP1A1 (112664143): sodium/potassium-transporting ATPase subunit alpha-1 isoform X1 [K01539; EC 7.2.2.13]
* 125752062: sodium/potassium-transporting ATPase subunit alpha-2 [K01539; EC 7.2.2.13]
* ATP1B2 (112647439): sodium/potassium-transporting ATPase subunit beta-2 [K01540]
* ATP1B1 (112648670): sodium/potassium-transporting ATPase subunit beta-1 [K01540]
* ATP1B4 (112649320): protein ATP1B4 isoform X1 [K01540]
* ATP1B3 (112661064): sodium/potassium-transporting ATPase subunit beta-3 isoform X1 [K01540]
* PIK3R3 (112642563): phosphatidylinositol 3-kinase regulatory subunit gamma isoform X1 [K02649]
* PIK3R1 (112660199): phosphatidylinositol 3-kinase regulatory subunit alpha isoform X1 [K02649]
* PIK3R2 (112666735): phosphatidylinositol 3-kinase regulatory subunit beta [K02649]
* PRKCA (112652873): protein kinase C alpha type isoform X1 [K02677; EC 2.7.11.13]
* MAPK3 (112640050): mitogen-activated protein kinase 3 isoform X1 [K04371; EC 2.7.11.24]
* 112669083: mitogen-activated protein kinase 3-like [K04371; EC 2.7.11.24]
* MAPK1 (112677029): mitogen-activated protein kinase 1 [K04371; EC 2.7.11.24]
* INS (112663225): insulin [K04526]
* INSR (112666443): insulin receptor isoform X1 [K04527; EC 2.7.10.1]
* SCNN1A (112663807): LOW QUALITY PROTEIN: amiloride-sensitive sodium channel subunit alpha [K04824]
* SCNN1B (112640243): amiloride-sensitive sodium channel subunit beta [K04825]
* SCNN1G (112640245): amiloride-sensitive sodium channel subunit gamma [K04827]
* KCNJ1 (112671070): ATP-sensitive inward rectifier potassium channel 1 [K04995]
* IGF1 (112654388): insulin-like growth factor I isoform X2 [K05459]
* PDPK1 (112640520): 3-phosphoinositide-dependent protein kinase 1 isoform X1 [K06276; EC 2.7.11.1]
* SFN (112659872): 14-3-3 protein sigma [K06644]
* KRAS (112665533): GTPase KRas isoform X1 [K07827]
* NR3C2 (112654352): mineralocorticoid receptor isoform X1 [K08555]
* SGK1 (112644153): serine/threonine-protein kinase Sgk1 isoform X1 [K13302; EC 2.7.11.1]
* NEDD4L (112644066): LOW QUALITY PROTEIN: E3 ubiquitin-protein ligase NEDD4-like [K13305; EC 2.3.2.26]
* NHERF2 (112640548): sodium/hydrogen exchange regulatory cofactor NHE-RF2 [K13358]
* FXYD4 (112672013): FXYD domain containing ion transport regulator 4 [K13359]
* IRS1 (112669817): insulin receptor substrate 1 [K16172]
* PRKCB (112640230): protein kinase C beta type isoform X1 [K19662; EC 2.7.11.13]
* PRKCG (112645036): protein kinase C gamma type [K19663; EC 2.7.11.13]

Name of this pathway: Aldosterone-regulated sodium reabsorption - Canis lupus dingo (dingo)
KEGG pathway clud04960
Class: Organismal Systems > Excretory system
